One subsystem of CAG-269_sp904419495 (ParkinsonLab/Chicken_microbiome), a genome-scale metabolic model of an organism or community that the file does not name: 5 reactions and 2 genes.

1. IMP:NAD+ oxidoreductase, EC 1.1.1.205, 1.2.1.14
   H2O + NAD + IMP <-> H+ + NADH + XMP  (cytosol)
   Genes: k141_622_2014_572

2. Deoxyguanosine:orthophosphate ribosyltransferase, EC 2.4.2.2, 2.4.2.4
   Phosphate + Deoxyguanosine <-> deoxyribose-1-phosphate + Guanine  (cytosol)
   Genes: k141_184_1_981

3. deoxyuridine:orthophosphate 2-deoxy-D-ribosyltransferase, EC 2.4.2.2, 2.4.2.4
   Phosphate + Deoxyuridine <-> Uracil + deoxyribose-1-phosphate  (cytosol)
   Genes: k141_184_1_981

4. Deoxyinosine:orthophosphate ribosyltransferase, EC 2.4.2.2, 2.4.2.4
   Phosphate + Deoxyinosine <-> deoxyribose-1-phosphate + HYXN  (cytosol)
   Genes: k141_184_1_981

5. 6-thioinosine 5'-monophosphate:NAD+ oxidoreductase, EC 1.1.1.205, 1.2.1.14
   H2O + NAD + 6-Thioinosine 5'-monophosphate <-> H+ + NADH + 6-Thioxanthine 5'-monophosphate  (cytosol)
   Genes: k141_622_2014_572

Subsystem: inosine 5'-phosphate degradation